Path2Models BMID000000142572: Porphyrin and chlorophyll metabolism
Organism: Streptococcus agalactiae SA20-06
4 reactions and 3 genes.
The model assigns no subsystems; reactions are grouped by the KEGG pathway of their KEGG reaction, so a group may be only a fragment of its pathway. Arrows are two-way because the pipeline did not curate directions.

- bis(beta-glucosyluronate)bilirubin + 2 H2O + 3 AH2 <-> 2 D-glucopyranuronate + 3 an oxidized electron acceptor + D-Urobilinogen in the intracellular. Bilirubin beta-diglucuronide glucuronosohydrolase (EC 1.-.-.-, 3.2.1.31), encoded by SaSA20_0580.
- ATP + L-glutamate + tRNA(Glu) <-> diphosphate(3-) + AMP + L-glutamyl-tRNA(Glu) in the intracellular. L-glutamate:tRNA(Glu) ligase (AMP-forming) (EC 6.1.1.17, 6.1.1.24), encoded by SaSA20_0111.
- 2 CO(2) + 2 5'-deoxyadenosine + protoporphyrinogen(2-) + 2 L-methionine zwitterion <-> 2 S-adenosyl-L-methionine + coproporphyrinogen III(4-) in the intracellular. coproporphyrinogen-III:S-adenosyl-L-methionine oxidoreductase(decarboxylating) (EC 1.3.99.22), encoded by SaSA20_0765.
- 2 H(+) + dioxygen + coproporphyrinogen III(4-) <-> 2 CO(2) + 2 H2O + protoporphyrinogen(2-) in the intracellular. Coproporphyrinogen:oxygen oxidoreductase(decarboxylating) (EC 1.3.3.3), encoded by SaSA20_0765.